# Propanoate metabolism - Polynucleobacter sp. SHI8
KEGG pathway poln00640
Organism: Polynucleobacter sp. SHI8 (Prokaryotes > Bacteria > Betaproteobacteria > Polynucleobacter)
Genes are placed on KEGG's reference pathway by orthology. The organism may not use every step.
Only part of this genome's gene assignments is listed here.
Class: Metabolism > Carbohydrate metabolism

Reactions
- 3-Oxopropanoate => Acetyl-CoA. 3-Oxopropanoate + CoA + NAD+ <=> Acetyl-CoA + CO2 + NADH + H+ (R00705, EC 1.2.1.18, 1.2.1.27). Catalysed by malonate-semialdehyde dehydrogenase (acetylating) / methylmalonate-semialdehyde dehydrogenase: mmsA-1 (PSHI8_06610).
- 3-Oxopropanoate => Acetyl-CoA. 3-Oxopropanoate + CoA + NADP+ <=> Acetyl-CoA + CO2 + NADPH + H+ (R00706, EC 1.2.1.18). Catalysed by malonate-semialdehyde dehydrogenase (acetylating) / methylmalonate-semialdehyde dehydrogenase: mmsA-1.
- Propanoyl-CoA => (S)-Methylmalonyl-CoA. ATP + Propanoyl-CoA + HCO3- <=> ADP + Orthophosphate + (S)-Methylmalonyl-CoA (R01859, EC 6.4.1.3). Catalysed by propionyl-CoA carboxylase beta subunit: PSHI8_11510.
- (Z)-But-2-ene-1,2,3-tricarboxylate <=> (2S,3R)-3-Hydroxybutane-1,2,3-tricarboxylate. (2S,3R)-3-Hydroxybutane-1,2,3-tricarboxylate <=> (Z)-But-2-ene-1,2,3-tricarboxylate + H2O (R04425, EC 4.2.1.99). Catalysed by aconitate hydratase 2 / 2-methylisocitrate dehydratase: acnB (PSHI8_10410).
- (2S,3R)-3-Hydroxybutane-1,2,3-tricarboxylate <=> Succinate. (2S,3R)-3-Hydroxybutane-1,2,3-tricarboxylate <=> Pyruvate + Succinate (R00409, EC 4.1.3.30). Catalysed by isocitrate/methylisocitrate lyase: aceA (PSHI8_08620).
- Propanoyl-CoA <=> Propionyladenylate. Propionyladenylate + CoA <=> AMP + Propanoyl-CoA (R00926, EC 6.2.1.1, 6.2.1.17). Catalysed by acetyl-CoA synthetase: acsA (PSHI8_14060); propionyl-CoA synthetase: prpE (PSHI8_06750).
- Propionyladenylate <=> Propanoate. ATP + Propanoate <=> Diphosphate + Propionyladenylate (R01354, EC 6.2.1.1, 6.2.1.17). Catalysed by acetyl-CoA synthetase: acsA; propionyl-CoA synthetase: prpE.
- Propanoate <=> Propanoyl phosphate. ATP + Propanoate <=> ADP + Propanoyl phosphate (R01353, EC 2.7.2.1). Catalysed by acetate kinase: ackA (PSHI8_16620).
- Acetyl-CoA => Malonyl-CoA. ATP + Acetyl-CoA + HCO3- <=> ADP + Orthophosphate + Malonyl-CoA (R00742, EC 6.4.1.2). Catalysed by acetyl-CoA carboxylase, biotin carboxylase subunit: accC (PSHI8_02240); acetyl-CoA carboxylase carboxyl transferase subunit beta: accD (PSHI8_12730); acetyl-CoA carboxylase biotin carboxyl carrier protein: accB (PSHI8_02250).
- (S)-Methylmalonate semialdehyde => Propanoyl-CoA. (S)-Methylmalonate semialdehyde + CoA + NAD+ <=> Propanoyl-CoA + CO2 + NADH + H+ (R00935, EC 1.2.1.27). Catalysed by malonate-semialdehyde dehydrogenase (acetylating) / methylmalonate-semialdehyde dehydrogenase: mmsA-1.
- Succinate <=> Succinyl-CoA. ATP + Succinate + CoA <=> ADP + Orthophosphate + Succinyl-CoA (R00405, EC 6.2.1.5). Catalysed by succinyl-CoA synthetase alpha subunit: sucD (PSHI8_21080); succinyl-CoA synthetase beta subunit: sucC (PSHI8_21090).
